AGORA2 Escherichia coli KTE121: Pentose and glucuronate interconversions
Organism: Escherichia coli KTE121
30 reactions and 54 genes.

- 2-Dehydro-3-deoxy-L-pentonate <-> glycolaldehyde + Pyruvate in the cytosol. 2-dehydro-3-deoxy-D-pentonate aldolase, encoded by WP_001551913.1.
- 2-Dehydro-3-deoxy-D-fuconate <-> (R)-lactaldehyde + Pyruvate in the cytosol. 2-Dehydro-3-deoxy-D-fuconate glycolaldehyde, encoded by WP_001551913.1.
- H+ + (R)-lactaldehyde + NADH <-> (R)-propane-1,2-diol + NAD+ in the cytosol. lacaldehyde reductase (R-propane-1,2-diol forming) (EC 1.1.1.77), encoded by WP_000013588.1 or A1Y9_RS12935.
- D-ribulose 5-phosphate(2-) <-> D-Arabinose 5-phosphate in the cytosol. arabinose-5-phosphate isomerase (EC 5.3.1.13), encoded by (A1Y9_RS10380 or A1Y9_RS11610) or A1Y9_RS12720.
- D-Arabinose + ATP <-> ADP + D-Arabinose 5-phosphate + H+ in the cytosol. ATP:D-arabinose 5-phosphotransferase, encoded by A1Y9_RS07495.
- D-Altronate -> 2-Dehydro-3-deoxy-D-gluconate + H2O in the cytosol. altronate hydrolase (EC 4.2.1.7), encoded by A1Y9_RS10880 or WP_001199376.1.
- 2-Dehydro-3-deoxy-D-gluconate + ATP -> 2-Dehydro-3-deoxy-D-gluconate 6-phosphate + ADP + H+ in the cytosol. 2-dehydro-3-deoxygluconokinase (EC 2.7.1.178, 2.7.1.45), encoded by A1Y9_RS08790.
- 2-Dehydro-3-deoxy-D-gluconate + NAD+ <-> 2,5-Diketo-3-deoxy-D-gluconate + H+ + NADH in the cytosol. 2-deoxy-D-gluconate 3-dehydrogenase, encoded by A1Y9_RS04400 or A1Y9_RS12725 or WP_000603518.1.
- L-arabinose <-> L-Ribulose in the cytosol. L-arabinose isomerase (EC 5.3.1.4), encoded by (WP_000151750.1 or A1Y9_RS03375) or (WP_001170677.1 or A1Y9_RS19630 or A1Y9_RS13885 or A1Y9_RS13865).
- 2-Deoxy-D-gluconate + NAD+ <-> 3-Dehydro-2-deoxy-D-gluconate + H+ + NADH in the cytosol. 2-deoxy-D-gluconate 3-dehydrogenase, encoded by WP_000603518.1 or A1Y9_RS12725 or A1Y9_RS04400.
- D-ribose <-> D-ribulose in the cytosol. D ribose aldose ketose isomerase, encoded by A1Y9_RS21400.
- L-Galactono-1,4-lactone + O2 <-> L-ascorbate + Hydrogen peroxide + H+ in the cytosol. L-Galactono-1,4-lactone:oxygen 3-oxidoreductase, encoded by WP_000853964.1.
- D-gluconate + NAD+ <-> 5-Dehydro-D-gluconate + H+ + NADH in the cytosol. D-Gluconate:NAD+ 5-oxidoreductase, encoded by WP_000345753.1 or WP_000998698.1.
- gamma-D-Galactonolactone + H2O <-> D-Galactonate + H+ in the cytosol. D-Galactono-1,4-lactone hydroxyacylhydrolase, encoded by WP_000635534.1.
- ATP + D-Galacturonate <-> ADP + D-Galacturonate 1-phosphate in the cytosol. ATP:D-galacturonate 1-phosphotransferase, encoded by WP_001295424.1.
- D-glucuronate <-> D-Fructuronate in the cytosol. glucuronate isomerase (D-glucuronate) (EC 5.3.1.12), encoded by WP_000187442.1 or A1Y9_RS10875.
- D-Mannonate + NAD+ <-> D-Fructuronate + H+ + NADH in the cytosol. Mannonate oxidoreductase (EC 1.1.1.57), encoded by WP_000208180.1 or A1Y9_RS19805 or A1Y9_RS04095.
- D-Galacturonate <-> D-Tagaturonate in the cytosol. glucuronate isomerase (D-galacturonate) (EC 5.3.1.12), encoded by A1Y9_RS10875 or WP_000187442.1.
- D-Altronate + NAD+ <-> H+ + NADH + D-Tagaturonate in the cytosol. tagaturonate reductase (EC 1.1.1.58), encoded by A1Y9_RS19940 or WP_000854633.1.
- 3-keto-L-gulonate-6-phosphate + H+ -> CO2 + L-Xylulose 5-phosphate in the cytosol. 3-keto-L-gulonate 6-phosphate decarboxylase (EC 4.1.1.85), encoded by A1Y9_RS04900.
- L-Ribulose 5-phosphate <-> L-Xylulose 5-phosphate in the cytosol. L-ribulose-5-phosphate 3-epimerase (EC 5.1.3.22, 5.-.-.-), encoded by 1182711.3.3206_38.peg or 1182711.3.4191_37.peg or 1182711.3.4340_38.peg.
- D-Mannonate -> 2-Dehydro-3-deoxy-D-gluconate + H2O in the cytosol. D-mannonate hydrolyase (EC 4.2.1.8), encoded by A1Y9_RS04090 or WP_000438582.1.
- ATP + D-ribulose 5-phosphate(2-) <-> ADP + H+ + D-Ribulose 1,5-bisphosphate in the cytosol. ATP:D-ribulose-5-phosphate 1-phosphotransferase (EC 2.7.1.19), encoded by WP_001274680.1 or A1Y9_RS03760.
- L-Ribulose 5-phosphate <-> D-xylulose 5-phosphate(2-) in the cytosol. L-ribulose-phosphate 4-epimerase (EC 5.1.3.4), encoded by A1Y9_RS06115 or A1Y9_RS03380 or WP_000888651.1.
- ATP + L-xylulose <-> ADP + H+ + L-Xylulose 1-phosphate in the cytosol. Rhamnulokinase (EC 2.7.1.5), encoded by WP_001550363.1 or A1Y9_RS06430.
- UDPglucose <-> H2O + UDP-4-dehydro-6-deoxy-D-glucose in the cytosol. UDP-glucose 4,6-hydro-lyase (UDP-4-dehydro-6-deoxy-D-glucose-forming), encoded by WP_000438582.1 or A1Y9_RS04090.
- H2O + 2 NAD+ + UDPglucose <-> 3 H+ + 2 NADH + UDP-D-glucuronate in the cytosol. UDPglucoseNAD+ oxidoreductase (EC 1.1.1.22), encoded by A1Y9_RS11580 or WP_001305084.1 or A1Y9_RS16805 or WP_000704851.1.
- aldehydo-D-xylose <-> D-xylulose in the cytosol. xylose isomerase (EC 5.3.1.5), encoded by (A1Y9_RS08595 or WP_001149573.1) or (A1Y9_RS05730 or WP_000789997.1).
- 3-dehydro-L-gulonate + NADP+ <-> (4R,5S)-4,5,6-trihydroxy-2,3-dioxohexanoate + H+ + NADPH in the cytosol. 3-Dehydro-L-gulonate:NAD+ 2-oxidoreductase (EC 1.1.1.130), encoded by A1Y9_RS08545 or A1Y9_RS08545.
- (4R,5S)-4,5,6-trihydroxy-2,3-dioxohexanoate + H+ + NADH -> 3-dehydro-L-gulonate + NAD+ in the cytosol. 2,3 dioxo-L-gulonate reductase (EC 1.1.1.-), encoded by A1Y9_RS08545 or A1Y9_RS08545.